KBase model GCF_000785495.1: Peptidoglycan biosynthesis
Organism: Pimelobacter simplex
7 reactions and 5 genes.
The model file names no subsystems; reactions are grouped by the subsystem or pathway that their identifiers have in BiGG, VMH, KEGG or MetaCyc, so a group may be only a fragment of its pathway.

reaction | equation | compartment | EC | gene rule | PMID
Undecaprenyl-diphosphate phosphohydrolase | H2O + Bactoprenyl diphosphate -> Phosphate + 2 H+ + Undecaprenylphosphate | cytosol | 3.6.1.27 | KR76_RS13230 | -
UDPMurAc(oyl-L-Ala-D-gamma-Glu-L-Lys-D-Ala-D-Ala):undecaprenyl-phosphate phospho-N-acetylmuramoyl-pentapeptide-transferase | Undecaprenylphosphate + UDPMurAc(oyl-L-Ala-D-gamma-Glu-L-Lys-D-Ala-D-Ala) <-> UMP + MurAc(oyl-L-Ala-D-gamma-Glu-L-Lys-D-Ala-D-Ala)-diphospho- undecaprenol | cytosol | 2.7.8.13 | mraY | -
UDP-N-acetylmuramoyl-L-alanyl-gamma-D-glutamyl-meso-2,6-diaminopimeloyl-D-alanyl-D-alanine:undecaprenyl-phosphate phospho-N-acetylmuramoyl-pentapeptide-transferase | Undecaprenylphosphate + UDP-N-acetylmuramoyl-L-alanyl-D-glutamyl-6-carboxy-L-lysyl-D-alanyl- D-alanine <-> UMP + Undecaprenyl-diphospho-N-acetylmuramoyl-L-alanyl-D-glutamyl-meso-2-6-diaminopimeloyl-D-alanyl-D-alanine | cytosol | 2.7.8.13 | mraY | -
UDP-N-acetyl-D-glucosamine:undecaprenyl-diphospho-N-acetylmuramoyl-L-alanyl-gamma-D-glutamyl-meso-2,6-diaminopimeloyl-D-alanyl-D-alanine 4-beta-N-acetylglucosaminlytransferase | UDP-N-acetylglucosamine + Undecaprenyl-diphospho-N-acetylmuramoyl-L-alanyl-D-glutamyl-meso-2-6-diaminopimeloyl-D-alanyl-D-alanine <-> UDP + Undecaprenyl-diphospho-N-acetylmuramoyl--N-acetylglucosamine-L-ala-D-glu-meso-2-6-diaminopimeloyl-D-ala-D-ala | cytosol | 2.4.1.227 | murG | -
Undecaprenyl-diphospho-N-acetylmuramoyl-(N-acetylglucosamine)- | ATP + NH3 + Undecaprenyl-diphospho-N-acetylmuramoyl--N-acetylglucosamine-L-ala-D-glu-meso-2-6-diaminopimeloyl-D-ala-D-ala -> ADP + Phosphate + H+ + Undecaprenyl-diphospho-N-acetylmuramoyl-(N-acetylglucosamine)-L-alanyl-D-glutaminyl-meso-2,6-diaminopimeloyl-D-alanyl-D-alanine | cytosol | 6.3.1.2 | KR76_RS16435 and glnA | -
UDP-N-acetyl-D-glucosamine:N-acetyl-alpha-D-muramyl(oyl-L-Ala-gamma-D-Glu-L-Lys-D-Ala-D-Ala)-diphosphoundecaprenol 4-beta-N-acetylglucosaminlytransferase | UDP-N-acetylglucosamine + MurAc(oyl-L-Ala-D-gamma-Glu-L-Lys-D-Ala-D-Ala)-diphospho- undecaprenol <-> UDP + Undecaprenyl-diphospho-N-acetylmuramoyl-(N-acetylglucosamine)-L-alanyl-gamma-D-glutamyl-L-lysyl-D-alanyl-D-alanine | cytosol | 2.4.1.227 | murG | -
Undecaprenyl-diphospho-N-acetylmuramoyl-(N-acetylglucosamine)-L-alanyl-gamma-D-glutamyl-L-lysyl-D-alanyl-D-alanine:ammonia ligase (ADP-forming) | ATP + NH3 + Undecaprenyl-diphospho-N-acetylmuramoyl-(N-acetylglucosamine)-L-alanyl-gamma-D-glutamyl-L-lysyl-D-alanyl-D-alanine -> ADP + Phosphate + H+ + Undecaprenyl-diphospho-N-acetylmuramoyl-(N-acetylglucosamine)-L-alanyl-D-isoglutaminyl-L-lysyl-D-alanyl-D-alanine | cytosol | 6.3.5.- | KR76_RS16435 and glnA | -

Genes: murG, mraY, KR76_RS16435, glnA, KR76_RS13230